One subsystem of Model Exported from COBRA Toolbox (emilpaulitz/PCM), a genome-scale metabolic model of an organism or community that the file does not name: 4 reactions and 6 genes.

reaction | equation | compartment | EC | gene rule | PMID
alpha-D-Glucose 6-phosphate ketol-isomerase | alpha-D-Glucose 6-phosphate ⇌ D-Fructose 6-phosphate | chloroplast | 5.3.1.9 | LOC109832829 or lcl_NC_033796.1_prot_XP_020255859.1_494 | -
ATP:D-fructose 6-phosphotransferase | Adenosine 5-triphosphate + H+, proton + beta-D-Fructose ⇌ Adenosine 5-diphosphate + D-Fructose 6-phosphate | chloroplast | 2.7.1.1, 2.7.1.4 | lcl_NC_033799.1_prot_XP_020270245.1_1884 | -
Phosphoglucomutase | beta-D-glucose 6-phosphate ⇌ Glucose 1-phosphate | chloroplast | 5.4.2.2 | lcl_NC_033797.1_prot_XP_020261694.1_2759 or lcl_NC_033799.1_prot_XP_020268953.1_806 or lcl_NC_033801.1_prot_XP_020277160.1_3316 | -
alpha-D-glucose 1,6-phosphomutase | 2 H+, proton + Glucose 1-phosphate ⇌ D-Glucose 6-phosphate | chloroplast | 5.4.2.2 | lcl_NC_033797.1_prot_XP_020261694.1_2759 | -

Genes: LOC109832829, lcl_NC_033796.1_prot_XP_020255859.1_494, lcl_NC_033797.1_prot_XP_020261694.1_2759, lcl_NC_033799.1_prot_XP_020268953.1_806, lcl_NC_033801.1_prot_XP_020277160.1_3316, lcl_NC_033799.1_prot_XP_020270245.1_1884

Subsystem: MetaCyc:sucrose degradation II (sucrose synthase)